Cardiolipin Biosynthesis CL(15:0/i-15:0/i-17:0/i-20:0) (SMP0223048)

Organism: Homo sapiens
Category: Metabolite Pathway / Metabolic

Description
Cardiolipin (CL) is an important component of the inner mitochondrial membrane where it constitutes about 20% of the total lipid composition. It is essential for the optimal function of numerous enzymes that are involved in mitochondrial energy metabolism (Wikipedia). Cardiolipin biosynthesis occurs mainly in the mitochondria, but there also exists an alternative synthesis route for CDP-diacylglycerol that takes place in the endoplasmic reticulum. This second route may supplement this pathway. All membrane-localized enzymes are coloured dark green in the image. First, dihydroxyacetone phosphate (or glycerone phosphate) from glycolysis is used by the cytosolic enzyme glycerol-3-phosphate dehydrogenase [NAD(+)] to synthesize sn-glycerol 3-phosphate. Second, the mitochondrial outer membrane enzyme glycerol-3-phosphate acyltransferase esterifies an acyl-group to the sn-1 position of sn-glycerol 3-phosphate to form 1-acyl-sn-glycerol 3-phosphate (lysophosphatidic acid or LPA). Third, the enzyme 1-acyl-sn-glycerol-3-phosphate acyltransferase converts LPA into phosphatidic acid (PA or 1,2-diacyl-sn-glycerol 3-phosphate) by esterifying an acyl-group to the sn-2 position of the glycerol backbone. PA is then transferred to the inner mitochondrial membrane to continue cardiolipin synthesis. Fourth, magnesium-dependent phosphatidate cytidylyltransferase catalyzes the conversion of PA into CDP-diacylglycerol. Fifth, CDP-diacylglycerol--glycerol-3-phosphate 3-phosphatidyltransferase synthesizes phosphatidylglycerophosphate (PGP). Sixth, phosphatidylglycerophosphatase and protein-tyrosine phosphatase dephosphorylates PGP to form phosphatidylglycerol (PG). Last, cardiolipin synthase catalyzes the synthesis of cardiolipin by transferring a phosphatidyl group from a second CDP-diacylglycerol to PG. It requires a divalent metal cation cofactor.

Proteins
Glycerol-3-phosphate dehydrogenase [NAD(+)], cytoplasmic (GPD1, P21695); 1-Acyl-sn-glycerol-3-phosphate acyltransferase epsilon (AGPAT5, Q9NUQ2); Phosphatidate cytidylyltransferase 2 (CDS2, O95674); CDP-diacylglycerol--glycerol-3-phosphate 3-phosphatidyltransferase, mitochondrial (PGS1, Q32NB8); Phosphatidylglycerophosphatase and protein-tyrosine phosphatase 1 (PTPMT1, Q8WUK0); Cardiolipin synthase (CRLS1, Q9UJA2); Glycerol-3-phosphate acyltransferase

Genes in the diagram
GPAM

Metabolites
CDP-DG(15:0/15:0); Coenzyme A; Cytidine monophosphate; Cytidine triphosphate; Dihydroxyacetone phosphate; Glycerol 3-phosphate; Hydrogen Ion; LysoPA(15:0/0:0); NAD; NADH; Oleoyl-CoA; PA(15:0/15:0); PG(16:0/16:0); PGP(15:0/15:0); Phosphate; Pyrophosphate; Tetradecanoyl-CoA ; Water

Reactions among these elements
1. Dihydroxyacetone phosphate + NADH => Glycerol 3-phosphate + NAD; catalysed by Glycerol-3-phosphate dehydrogenase [NAD(+)], cytoplasmic (GPD1)
2. CDP-DG(15:0/15:0) + Glycerol 3-phosphate => PGP(15:0/15:0) + Cytidine monophosphate; catalysed by CDP-diacylglycerol--glycerol-3-phosphate 3-phosphatidyltransferase, mitochondrial

References
PMID 16678169, PMID 21173190, PMID 22409430, PMID 16460752, PMID 24549054, PMID 7772607, PMID 14702039, PMID 17974005